The Consensus Genome-Scale Metabolic Model of Yeast (hongzhonglu/digital_cell_course): Glycerophospholipid metabolism (part 4 of 4)
Organism: Saccharomyces cerevisiae S288C
414 reactions and 23 genes.

303. CL (1-16:0, 2-18:1, 3-16:0, 4-16:1) phospholipase (1-position), mitochondrial membrane (r_2596), EC 3.5.1.-
   H2O + cardiolipin (1-16:0, 2-18:1, 3-16:0, 4-16:1) -> H+ + palmitate + monolysocardiolipin (2-18:1, 3-16:0, 4-16:1)  (mitochondrial membrane)
   Genes: CLD1 [YGR110W]
   Evidence: PMID 22345606

304. CL (1-16:0, 2-18:1, 3-16:0, 4-16:1) phospholipase (3-position), mitochondrial membrane (r_2614), EC 3.5.1.-
   H2O + cardiolipin (1-16:0, 2-18:1, 3-16:0, 4-16:1) -> H+ + palmitate + monolysocardiolipin (1-16:0, 2-18:1, 4-16:1)  (mitochondrial membrane)
   Genes: CLD1 [YGR110W]
   Evidence: PMID 22345606

305. CL synthase (1-16:1, 2-18:1, 3-16:0, 4-16:1), mitochondrial membrane (r_2578), EC 2.7.8.41
   CDP-diacylglycerol (1-16:1, 2-18:1) + phosphatidylglycerol (1-16:0, 2-16:1) -> 2 H+ + CMP + cardiolipin (1-16:1, 2-18:1, 3-16:0, 4-16:1)  (mitochondrial membrane)
   Genes: CRD1 [YDL142C]
   Evidence: PMID 22345606
   Note: model.S(1588,1270) curated (PR #222)

306. PG phospholipase C (1-16:0, 2-16:1), mitochondrial membrane (r_3098), EC 3.1.4.-
   H2O + phosphatidylglycerol (1-16:0, 2-16:1) -> 2 H+ + glycerol 3-phosphate + diglyceride (1-16:0, 2-16:1)  (mitochondrial membrane)
   Genes: PGC1 [YPL206C]
   Evidence: PMID 22345606
   Note: model.S(1588,1772) curated (PR #222)

307. PGP phosphatase (1-16:1, 2-16:1), mitochondrial membrane (r_2543), EC 3.1.3.27
   3-(3-sn-phosphatidyl)-sn-glycerol 1-phosphate (1-16:1, 2-16:1) + H2O -> 2 H+ + phosphate + phosphatidylglycerol (1-16:1, 2-16:1)  (mitochondrial membrane)
   Genes: GEP4 [YHR100C]
   Evidence: PMID 22345606
   Note: model.S(1588,1235) curated (PR #222)

308. CL synthase (1-16:0, 2-16:1, 3-16:1, 4-16:1), mitochondrial membrane (r_2549), EC 2.7.8.41
   CDP-diacylglycerol (1-16:0, 2-16:1) + phosphatidylglycerol (1-16:1, 2-16:1) -> 2 H+ + CMP + cardiolipin (1-16:0, 2-16:1, 3-16:1, 4-16:1)  (mitochondrial membrane)
   Genes: CRD1 [YDL142C]
   Evidence: PMID 22345606
   Note: model.S(1588,1241) curated (PR #222)

309. CL synthase (1-16:1, 2-16:1, 3-16:1, 4-16:1), mitochondrial membrane (r_2555), EC 2.7.8.41
   CDP-diacylglycerol (1-16:1, 2-16:1) + phosphatidylglycerol (1-16:1, 2-16:1) -> 2 H+ + CMP + cardiolipin (1-16:1, 2-16:1, 3-16:1, 4-16:1)  (mitochondrial membrane)
   Genes: CRD1 [YDL142C]
   Evidence: PMID 22345606
   Note: model.S(1588,1247) curated (PR #222)

310. CL synthase (1-18:0, 2-16:1, 3-16:1, 4-16:1), mitochondrial membrane (r_2561), EC 2.7.8.41
   CDP-diacylglycerol (1-18:0, 2-16:1) + phosphatidylglycerol (1-16:1, 2-16:1) -> 2 H+ + CMP + cardiolipin (1-18:0, 2-16:1, 3-16:1, 4-16:1)  (mitochondrial membrane)
   Genes: CRD1 [YDL142C]
   Evidence: PMID 22345606
   Note: model.S(1588,1253) curated (PR #222)

311. CL synthase (1-18:1, 2-16:1, 3-16:1, 4-16:1), mitochondrial membrane (r_2567), EC 2.7.8.41
   CDP-diacylglycerol (1-18:1, 2-16:1) + phosphatidylglycerol (1-16:1, 2-16:1) -> 2 H+ + CMP + cardiolipin (1-18:1, 2-16:1, 3-16:1, 4-16:1)  (mitochondrial membrane)
   Genes: CRD1 [YDL142C]
   Evidence: PMID 22345606
   Note: model.S(1588,1259) curated (PR #222)

312. CL synthase (1-16:0, 2-18:1, 3-16:1, 4-16:1), mitochondrial membrane (r_2573), EC 2.7.8.41
   CDP-diacylglycerol (1-16:0, 2-18:1) + phosphatidylglycerol (1-16:1, 2-16:1) -> 2 H+ + CMP + cardiolipin (1-16:0, 2-18:1, 3-16:1, 4-16:1)  (mitochondrial membrane)
   Genes: CRD1 [YDL142C]
   Evidence: PMID 22345606
   Note: model.S(1588,1265) curated (PR #222)

313. CL synthase (1-16:1, 2-18:1, 3-16:1, 4-16:1), mitochondrial membrane (r_2579), EC 2.7.8.41
   CDP-diacylglycerol (1-16:1, 2-18:1) + phosphatidylglycerol (1-16:1, 2-16:1) -> 2 H+ + CMP + cardiolipin (1-16:1, 2-18:1, 3-16:1, 4-16:1)  (mitochondrial membrane)
   Genes: CRD1 [YDL142C]
   Evidence: PMID 22345606
   Note: model.S(1588,1271) curated (PR #222)

314. PG phospholipase C (1-16:1, 2-16:1), mitochondrial membrane (r_3099), EC 3.1.4.-
   H2O + phosphatidylglycerol (1-16:1, 2-16:1) -> 2 H+ + glycerol 3-phosphate + diglyceride (1-16:1, 2-16:1)  (mitochondrial membrane)
   Genes: PGC1 [YPL206C]
   Evidence: PMID 22345606
   Note: model.S(1588,1773) curated (PR #222)

315. PGP phosphatase (1-18:0, 2-16:1), mitochondrial membrane (r_2544), EC 3.1.3.27
   3-(3-sn-phosphatidyl)-sn-glycerol 1-phosphate (1-18:0, 2-16:1) + H2O -> 2 H+ + phosphate + phosphatidylglycerol (1-18:0, 2-16:1)  (mitochondrial membrane)
   Genes: GEP4 [YHR100C]
   Evidence: PMID 22345606
   Note: model.S(1588,1236) curated (PR #222)

316. CL synthase (1-16:0, 2-16:1, 3-18:0, 4-16:1), mitochondrial membrane (r_2550), EC 2.7.8.41
   CDP-diacylglycerol (1-16:0, 2-16:1) + phosphatidylglycerol (1-18:0, 2-16:1) -> 2 H+ + CMP + cardiolipin (1-16:0, 2-16:1, 3-18:0, 4-16:1)  (mitochondrial membrane)
   Genes: CRD1 [YDL142C]
   Evidence: PMID 22345606
   Note: model.S(1588,1242) curated (PR #222)

317. CL (1-16:0, 2-16:1, 3-18:0, 4-16:1) phospholipase (1-position), mitochondrial membrane (r_2586), EC 3.5.1.-
   H2O + cardiolipin (1-16:0, 2-16:1, 3-18:0, 4-16:1) -> H+ + palmitate + monolysocardiolipin (2-16:1, 3-18:0, 4-16:1)  (mitochondrial membrane)
   Genes: CLD1 [YGR110W]
   Evidence: PMID 22345606

318. CL (1-16:0, 2-16:1, 3-18:0, 4-16:1) phospholipase (3-position), mitochondrial membrane (r_2603), EC 3.5.1.-
   H2O + cardiolipin (1-16:0, 2-16:1, 3-18:0, 4-16:1) -> H+ + stearate + monolysocardiolipin (1-16:0, 2-16:1, 4-16:1)  (mitochondrial membrane)
   Genes: CLD1 [YGR110W]
   Evidence: PMID 22345606

319. CL synthase (1-16:1, 2-16:1, 3-18:0, 4-16:1), mitochondrial membrane (r_2556), EC 2.7.8.41
   CDP-diacylglycerol (1-16:1, 2-16:1) + phosphatidylglycerol (1-18:0, 2-16:1) -> 2 H+ + CMP + cardiolipin (1-16:1, 2-16:1, 3-18:0, 4-16:1)  (mitochondrial membrane)
   Genes: CRD1 [YDL142C]
   Evidence: PMID 22345606
   Note: model.S(1588,1248) curated (PR #222)

320. CL synthase (1-18:0, 2-16:1, 3-18:0, 4-16:1), mitochondrial membrane (r_2562), EC 2.7.8.41
   CDP-diacylglycerol (1-18:0, 2-16:1) + phosphatidylglycerol (1-18:0, 2-16:1) -> 2 H+ + CMP + cardiolipin (1-18:0, 2-16:1, 3-18:0, 4-16:1)  (mitochondrial membrane)
   Genes: CRD1 [YDL142C]
   Evidence: PMID 22345606
   Note: model.S(1588,1254) curated (PR #222)

321. CL (1-18:0, 2-16:1, 3-18:0, 4-16:1) phospholipase (1-position), mitochondrial membrane (r_2592), EC 3.5.1.-
   H2O + cardiolipin (1-18:0, 2-16:1, 3-18:0, 4-16:1) -> H+ + monolysocardiolipin (2-16:1, 3-18:0, 4-16:1) + stearate  (mitochondrial membrane)
   Genes: CLD1 [YGR110W]
   Evidence: PMID 22345606

322. CL (1-18:0, 2-16:1, 3-18:0, 4-16:1) phospholipase (3-position), mitochondrial membrane (r_2609), EC 3.5.1.-
   H2O + cardiolipin (1-18:0, 2-16:1, 3-18:0, 4-16:1) -> H+ + stearate + monolysocardiolipin (1-18:0, 2-16:1, 4-16:1)  (mitochondrial membrane)
   Genes: CLD1 [YGR110W]
   Evidence: PMID 22345606

323. CL synthase (1-18:1, 2-16:1, 3-18:0, 4-16:1), mitochondrial membrane (r_2568), EC 2.7.8.41
   CDP-diacylglycerol (1-18:1, 2-16:1) + phosphatidylglycerol (1-18:0, 2-16:1) -> 2 H+ + CMP + cardiolipin (1-18:1, 2-16:1, 3-18:0, 4-16:1)  (mitochondrial membrane)
   Genes: CRD1 [YDL142C]
   Evidence: PMID 22345606
   Note: model.S(1588,1260) curated (PR #222)

324. CL synthase (1-16:0, 2-18:1, 3-18:0, 4-16:1), mitochondrial membrane (r_2574), EC 2.7.8.41
   CDP-diacylglycerol (1-16:0, 2-18:1) + phosphatidylglycerol (1-18:0, 2-16:1) -> 2 H+ + CMP + cardiolipin (1-16:0, 2-18:1, 3-18:0, 4-16:1)  (mitochondrial membrane)
   Genes: CRD1 [YDL142C]
   Evidence: PMID 22345606
   Note: model.S(1588,1266) curated (PR #222)

325. CL (1-16:0, 2-18:1, 3-18:0, 4-16:1) phospholipase (1-position), mitochondrial membrane (r_2598), EC 3.5.1.-
   H2O + cardiolipin (1-16:0, 2-18:1, 3-18:0, 4-16:1) -> H+ + palmitate + monolysocardiolipin (2-18:1, 3-18:0, 4-16:1)  (mitochondrial membrane)
   Genes: CLD1 [YGR110W]
   Evidence: PMID 22345606

326. CL (1-16:0, 2-18:1, 3-18:0, 4-16:1) phospholipase (3-position), mitochondrial membrane (r_2615), EC 3.5.1.-
   H2O + cardiolipin (1-16:0, 2-18:1, 3-18:0, 4-16:1) -> H+ + stearate + monolysocardiolipin (1-16:0, 2-18:1, 4-16:1)  (mitochondrial membrane)
   Genes: CLD1 [YGR110W]
   Evidence: PMID 22345606

327. CL synthase (1-16:1, 2-18:1, 3-18:0, 4-16:1), mitochondrial membrane (r_2580), EC 2.7.8.41
   CDP-diacylglycerol (1-16:1, 2-18:1) + phosphatidylglycerol (1-18:0, 2-16:1) -> 2 H+ + CMP + cardiolipin (1-16:1, 2-18:1, 3-18:0, 4-16:1)  (mitochondrial membrane)
   Genes: CRD1 [YDL142C]
   Evidence: PMID 22345606
   Note: model.S(1588,1272) curated (PR #222)

328. PG phospholipase C (1-18:0, 2-16:1), mitochondrial membrane (r_3100), EC 3.1.4.-
   H2O + phosphatidylglycerol (1-18:0, 2-16:1) -> 2 H+ + glycerol 3-phosphate + diglyceride (1-18:0, 2-16:1)  (mitochondrial membrane)
   Genes: PGC1 [YPL206C]
   Evidence: PMID 22345606
   Note: model.S(1588,1774) curated (PR #222)

329. PGP phosphatase (1-18:1, 2-16:1), mitochondrial membrane (r_2545), EC 3.1.3.27
   3-(3-sn-phosphatidyl)-sn-glycerol 1-phosphate (1-18:1, 2-16:1) + H2O -> 2 H+ + phosphate + phosphatidylglycerol (1-18:1, 2-16:1)  (mitochondrial membrane)
   Genes: GEP4 [YHR100C]
   Evidence: PMID 22345606
   Note: model.S(1588,1237) curated (PR #222)

330. CL synthase (1-16:0, 2-16:1, 3-18:1, 4-16:1), mitochondrial membrane (r_2551), EC 2.7.8.41
   CDP-diacylglycerol (1-16:0, 2-16:1) + phosphatidylglycerol (1-18:1, 2-16:1) -> 2 H+ + CMP + cardiolipin (1-16:0, 2-16:1, 3-18:1, 4-16:1)  (mitochondrial membrane)
   Genes: CRD1 [YDL142C]
   Evidence: PMID 22345606
   Note: model.S(1588,1243) curated (PR #222)

331. CL synthase (1-16:1, 2-16:1, 3-18:1, 4-16:1), mitochondrial membrane (r_2557), EC 2.7.8.41
   CDP-diacylglycerol (1-16:1, 2-16:1) + phosphatidylglycerol (1-18:1, 2-16:1) -> 2 H+ + CMP + cardiolipin (1-16:1, 2-16:1, 3-18:1, 4-16:1)  (mitochondrial membrane)
   Genes: CRD1 [YDL142C]
   Evidence: PMID 22345606
   Note: model.S(1588,1249) curated (PR #222)

332. CL synthase (1-18:0, 2-16:1, 3-18:1, 4-16:1), mitochondrial membrane (r_2563), EC 2.7.8.41
   CDP-diacylglycerol (1-18:0, 2-16:1) + phosphatidylglycerol (1-18:1, 2-16:1) -> 2 H+ + CMP + cardiolipin (1-18:0, 2-16:1, 3-18:1, 4-16:1)  (mitochondrial membrane)
   Genes: CRD1 [YDL142C]
   Evidence: PMID 22345606
   Note: model.S(1588,1255) curated (PR #222)

333. CL synthase (1-18:1, 2-16:1, 3-18:1, 4-16:1), mitochondrial membrane (r_2569), EC 2.7.8.41
   CDP-diacylglycerol (1-18:1, 2-16:1) + phosphatidylglycerol (1-18:1, 2-16:1) -> 2 H+ + CMP + cardiolipin (1-18:1, 2-16:1, 3-18:1, 4-16:1)  (mitochondrial membrane)
   Genes: CRD1 [YDL142C]
   Evidence: PMID 22345606
   Note: model.S(1588,1261) curated (PR #222)

334. CL synthase (1-16:0, 2-18:1, 3-18:1, 4-16:1), mitochondrial membrane (r_2575), EC 2.7.8.41
   CDP-diacylglycerol (1-16:0, 2-18:1) + phosphatidylglycerol (1-18:1, 2-16:1) -> 2 H+ + CMP + cardiolipin (1-16:0, 2-18:1, 3-18:1, 4-16:1)  (mitochondrial membrane)
   Genes: CRD1 [YDL142C]
   Evidence: PMID 22345606
   Note: model.S(1588,1267) curated (PR #222)

335. CL synthase (1-16:1, 2-18:1, 3-18:1, 4-16:1), mitochondrial membrane (r_2581), EC 2.7.8.41
   CDP-diacylglycerol (1-16:1, 2-18:1) + phosphatidylglycerol (1-18:1, 2-16:1) -> 2 H+ + CMP + cardiolipin (1-16:1, 2-18:1, 3-18:1, 4-16:1)  (mitochondrial membrane)
   Genes: CRD1 [YDL142C]
   Evidence: PMID 22345606
   Note: model.S(1588,1273) curated (PR #222)

336. PG phospholipase C (1-18:1, 2-16:1), mitochondrial membrane (r_3101), EC 3.1.4.-
   H2O + phosphatidylglycerol (1-18:1, 2-16:1) -> 2 H+ + glycerol 3-phosphate + diglyceride (1-18:1, 2-16:1)  (mitochondrial membrane)
   Genes: PGC1 [YPL206C]
   Evidence: PMID 22345606
   Note: model.S(1588,1775) curated (PR #222)

337. PGP phosphatase (1-16:0, 2-18:1), mitochondrial membrane (r_2546), EC 3.1.3.27
   3-(3-sn-phosphatidyl)-sn-glycerol 1-phosphate (1-16:0, 2-18:1) + H2O -> 2 H+ + phosphate + phosphatidylglycerol (1-16:0, 2-18:1)  (mitochondrial membrane)
   Genes: GEP4 [YHR100C]
   Evidence: PMID 22345606
   Note: model.S(1588,1238) curated (PR #222)

338. CL synthase (1-16:0, 2-16:1, 3-16:0, 4-18:1), mitochondrial membrane (r_2552), EC 2.7.8.41
   CDP-diacylglycerol (1-16:0, 2-16:1) + phosphatidylglycerol (1-16:0, 2-18:1) -> 2 H+ + CMP + cardiolipin (1-16:0, 2-16:1, 3-16:0, 4-18:1)  (mitochondrial membrane)
   Genes: CRD1 [YDL142C]
   Evidence: PMID 22345606
   Note: model.S(1588,1244) curated (PR #222)

339. CL (1-16:0, 2-16:1, 3-16:0, 4-18:1) phospholipase (1-position), mitochondrial membrane (r_2588), EC 3.5.1.-
   H2O + cardiolipin (1-16:0, 2-16:1, 3-16:0, 4-18:1) -> H+ + palmitate + monolysocardiolipin (2-16:1, 3-16:0, 4-18:1)  (mitochondrial membrane)
   Genes: CLD1 [YGR110W]
   Evidence: PMID 22345606

340. CL (1-16:0, 2-16:1, 3-16:0, 4-18:1) phospholipase (3-position), mitochondrial membrane (r_2604), EC 3.5.1.-
   H2O + cardiolipin (1-16:0, 2-16:1, 3-16:0, 4-18:1) -> H+ + palmitate + monolysocardiolipin (1-16:0, 2-16:1, 4-18:1)  (mitochondrial membrane)
   Genes: CLD1 [YGR110W]
   Evidence: PMID 22345606

341. CL synthase (1-16:1, 2-16:1, 3-16:0, 4-18:1), mitochondrial membrane (r_2558), EC 2.7.8.41
   CDP-diacylglycerol (1-16:1, 2-16:1) + phosphatidylglycerol (1-16:0, 2-18:1) -> 2 H+ + CMP + cardiolipin (1-16:1, 2-16:1, 3-16:0, 4-18:1)  (mitochondrial membrane)
   Genes: CRD1 [YDL142C]
   Evidence: PMID 22345606
   Note: model.S(1588,1250) curated (PR #222)

342. CL synthase (1-18:0, 2-16:1, 3-16:0, 4-18:1), mitochondrial membrane (r_2564), EC 2.7.8.41
   CDP-diacylglycerol (1-18:0, 2-16:1) + phosphatidylglycerol (1-16:0, 2-18:1) -> 2 H+ + CMP + cardiolipin (1-18:0, 2-16:1, 3-16:0, 4-18:1)  (mitochondrial membrane)
   Genes: CRD1 [YDL142C]
   Evidence: PMID 22345606
   Note: model.S(1588,1256) curated (PR #222)

343. CL (1-18:0, 2-16:1, 3-16:0, 4-18:1) phospholipase (1-position), mitochondrial membrane (r_2594), EC 3.5.1.-
   H2O + cardiolipin (1-18:0, 2-16:1, 3-16:0, 4-18:1) -> H+ + monolysocardiolipin (2-16:1, 3-16:0, 4-18:1) + stearate  (mitochondrial membrane)
   Genes: CLD1 [YGR110W]
   Evidence: PMID 22345606

344. CL (1-18:0, 2-16:1, 3-16:0, 4-18:1) phospholipase (3-position), mitochondrial membrane (r_2610), EC 3.5.1.-
   H2O + cardiolipin (1-18:0, 2-16:1, 3-16:0, 4-18:1) -> H+ + palmitate + monolysocardiolipin (1-18:0, 2-16:1, 4-18:1)  (mitochondrial membrane)
   Genes: CLD1 [YGR110W]
   Evidence: PMID 22345606

345. CL synthase (1-18:1, 2-16:1, 3-16:0, 4-18:1), mitochondrial membrane (r_2570), EC 2.7.8.41
   CDP-diacylglycerol (1-18:1, 2-16:1) + phosphatidylglycerol (1-16:0, 2-18:1) -> 2 H+ + CMP + cardiolipin (1-18:1, 2-16:1, 3-16:0, 4-18:1)  (mitochondrial membrane)
   Genes: CRD1 [YDL142C]
   Evidence: PMID 22345606
   Note: model.S(1588,1262) curated (PR #222)

346. CL synthase (1-16:0, 2-18:1, 3-16:0, 4-18:1), mitochondrial membrane (r_2576), EC 2.7.8.41
   CDP-diacylglycerol (1-16:0, 2-18:1) + phosphatidylglycerol (1-16:0, 2-18:1) -> 2 H+ + CMP + cardiolipin (1-16:0, 2-18:1, 3-16:0, 4-18:1)  (mitochondrial membrane)
   Genes: CRD1 [YDL142C]
   Evidence: PMID 22345606
   Note: model.S(1588,1268) curated (PR #222)

347. CL (1-16:0, 2-18:1, 3-16:0, 4-18:1) phospholipase (1-position), mitochondrial membrane (r_2600), EC 3.5.1.-
   H2O + cardiolipin (1-16:0, 2-18:1, 3-16:0, 4-18:1) -> H+ + palmitate + monolysocardiolipin (2-18:1, 3-16:0, 4-18:1)  (mitochondrial membrane)
   Genes: CLD1 [YGR110W]
   Evidence: PMID 22345606

348. CL (1-16:0, 2-18:1, 3-16:0, 4-18:1) phospholipase (3-position), mitochondrial membrane (r_2616), EC 3.5.1.-
   H2O + cardiolipin (1-16:0, 2-18:1, 3-16:0, 4-18:1) -> H+ + palmitate + monolysocardiolipin (1-16:0, 2-18:1, 4-18:1)  (mitochondrial membrane)
   Genes: CLD1 [YGR110W]
   Evidence: PMID 22345606

349. CL synthase (1-16:1, 2-18:1, 3-16:0, 4-18:1), mitochondrial membrane (r_2582), EC 2.7.8.41
   CDP-diacylglycerol (1-16:1, 2-18:1) + phosphatidylglycerol (1-16:0, 2-18:1) -> 2 H+ + CMP + cardiolipin (1-16:1, 2-18:1, 3-16:0, 4-18:1)  (mitochondrial membrane)
   Genes: CRD1 [YDL142C]
   Evidence: PMID 22345606
   Note: model.S(1588,1274) curated (PR #222)

350. PG phospholipase C (1-16:0, 2-18:1), mitochondrial membrane (r_3102), EC 3.1.4.-
   H2O + phosphatidylglycerol (1-16:0, 2-18:1) -> 2 H+ + glycerol 3-phosphate + diglyceride (1-16:0, 2-18:1)  (mitochondrial membrane)
   Genes: PGC1 [YPL206C]
   Evidence: PMID 22345606
   Note: model.S(1588,1776) curated (PR #222)

351. PGP phosphatase (1-16:1, 2-18:1), mitochondrial membrane (r_2547), EC 3.1.3.27
   3-(3-sn-phosphatidyl)-sn-glycerol 1-phosphate (1-16:1, 2-18:1) + H2O -> 2 H+ + phosphate + phosphatidylglycerol (1-16:1, 2-18:1)  (mitochondrial membrane)
   Genes: GEP4 [YHR100C]
   Evidence: PMID 22345606
   Note: model.S(1588,1239) curated (PR #222)

352. CL synthase (1-16:0, 2-16:1, 3-16:1, 4-18:1), mitochondrial membrane (r_2553), EC 2.7.8.41
   CDP-diacylglycerol (1-16:0, 2-16:1) + phosphatidylglycerol (1-16:1, 2-18:1) -> 2 H+ + CMP + cardiolipin (1-16:0, 2-16:1, 3-16:1, 4-18:1)  (mitochondrial membrane)
   Genes: CRD1 [YDL142C]
   Evidence: PMID 22345606
   Note: model.S(1588,1245) curated (PR #222)

353. CL synthase (1-16:1, 2-16:1, 3-16:1, 4-18:1), mitochondrial membrane (r_2559), EC 2.7.8.41
   CDP-diacylglycerol (1-16:1, 2-16:1) + phosphatidylglycerol (1-16:1, 2-18:1) -> 2 H+ + CMP + cardiolipin (1-16:1, 2-16:1, 3-16:1, 4-18:1)  (mitochondrial membrane)
   Genes: CRD1 [YDL142C]
   Evidence: PMID 22345606
   Note: model.S(1588,1251) curated (PR #222)

354. CL synthase (1-18:0, 2-16:1, 3-16:1, 4-18:1), mitochondrial membrane (r_2565), EC 2.7.8.41
   CDP-diacylglycerol (1-18:0, 2-16:1) + phosphatidylglycerol (1-16:1, 2-18:1) -> 2 H+ + CMP + cardiolipin (1-18:0, 2-16:1, 3-16:1, 4-18:1)  (mitochondrial membrane)
   Genes: CRD1 [YDL142C]
   Evidence: PMID 22345606
   Note: model.S(1588,1257) curated (PR #222)

355. CL synthase (1-18:1, 2-16:1, 3-16:1, 4-18:1), mitochondrial membrane (r_2571), EC 2.7.8.41
   CDP-diacylglycerol (1-18:1, 2-16:1) + phosphatidylglycerol (1-16:1, 2-18:1) -> 2 H+ + CMP + cardiolipin (1-18:1, 2-16:1, 3-16:1, 4-18:1)  (mitochondrial membrane)
   Genes: CRD1 [YDL142C]
   Evidence: PMID 22345606
   Note: model.S(1588,1263) curated (PR #222)

356. CL synthase (1-16:0, 2-18:1, 3-16:1, 4-18:1), mitochondrial membrane (r_2577), EC 2.7.8.41
   CDP-diacylglycerol (1-16:0, 2-18:1) + phosphatidylglycerol (1-16:1, 2-18:1) -> 2 H+ + CMP + cardiolipin (1-16:0, 2-18:1, 3-16:1, 4-18:1)  (mitochondrial membrane)
   Genes: CRD1 [YDL142C]
   Evidence: PMID 22345606
   Note: model.S(1588,1269) curated (PR #222)

357. CL synthase (1-16:1, 2-18:1, 3-16:1, 4-18:1), mitochondrial membrane (r_2583), EC 2.7.8.41
   CDP-diacylglycerol (1-16:1, 2-18:1) + phosphatidylglycerol (1-16:1, 2-18:1) -> 2 H+ + CMP + cardiolipin (1-16:1, 2-18:1, 3-16:1, 4-18:1)  (mitochondrial membrane)
   Genes: CRD1 [YDL142C]
   Evidence: PMID 22345606
   Note: model.S(1588,1275) curated (PR #222)

358. PG phospholipase C (1-16:1, 2-18:1), mitochondrial membrane (r_3103), EC 3.1.4.-
   H2O + phosphatidylglycerol (1-16:1, 2-18:1) -> 2 H+ + glycerol 3-phosphate + diglyceride (1-16:1, 2-18:1)  (mitochondrial membrane)
   Genes: PGC1 [YPL206C]
   Evidence: PMID 22345606
   Note: model.S(1588,1777) curated (PR #222)

359. PC phospholipase B (1-16:0, 2-16:1), cell envelope (r_3034), EC 3.1.1.5
   phosphatidylcholine (1-16:0, 2-16:1) + H2O -> H+ + 1-acylglycerophosphocholine (16:0) + palmitoleate  (cell envelope)
   Genes: PLB1 [YMR008C]
   Evidence: PMID 22345606

360. LPC phospholipase B (16:0), cell envelope (r_3042), EC 3.1.1.5
   H2O + 1-acylglycerophosphocholine (16:0) -> H+ + sn-glycero-3-phosphocholine + palmitate  (cell envelope)
   Genes: PLB1 [YMR008C]
   Evidence: PMID 22345606

361. PC phospholipase B (1-16:1, 2-16:1), cell envelope (r_3035), EC 3.1.1.5
   H2O + phosphatidylcholine (1-16:1, 2-16:1) -> H+ + palmitoleate + 1-acylglycerophosphocholine (16:1)  (cell envelope)
   Genes: PLB1 [YMR008C]
   Evidence: PMID 22345606

362. LPC phospholipase B (16:1), cell envelope (r_3043), EC 3.1.1.5
   H2O + 1-acylglycerophosphocholine (16:1) -> H+ + sn-glycero-3-phosphocholine + palmitoleate  (cell envelope)
   Genes: PLB1 [YMR008C]
   Evidence: PMID 22345606

363. PC phospholipase B (1-18:0, 2-16:1), cell envelope (r_3036), EC 3.1.1.5
   H2O + phosphatidylcholine (1-18:0, 2-16:1) -> H+ + palmitoleate + 1-acylglycerophosphocholine (18:0)  (cell envelope)
   Genes: PLB1 [YMR008C]
   Evidence: PMID 22345606

364. LPC phospholipase B (18:0), cell envelope (r_3044), EC 3.1.1.5
   H2O + 1-acylglycerophosphocholine (18:0) -> H+ + sn-glycero-3-phosphocholine + stearate  (cell envelope)
   Genes: PLB1 [YMR008C]
   Evidence: PMID 22345606

365. PC phospholipase B (1-18:1, 2-16:1), cell envelope (r_3037), EC 3.1.1.5
   H2O + phosphatidylcholine (1-18:1, 2-16:1) -> H+ + palmitoleate + 1-acylglycerophosphocholine (18:1)  (cell envelope)
   Genes: PLB1 [YMR008C]
   Evidence: PMID 22345606

366. LPC phospholipase B (18:1), cell envelope (r_3045), EC 3.1.1.5
   H2O + 1-acylglycerophosphocholine (18:1) -> H+ + sn-glycero-3-phosphocholine + oleate  (cell envelope)
   Genes: PLB1 [YMR008C]
   Evidence: PMID 22345606

367. PC phospholipase B (1-16:0, 2-18:1), cell envelope (r_3038), EC 3.1.1.5
   H2O + phosphatidylcholine (1-16:0, 2-18:1) -> H+ + 1-acylglycerophosphocholine (16:0) + oleate  (cell envelope)
   Genes: PLB1 [YMR008C]
   Evidence: PMID 22345606

368. PC phospholipase B (1-16:1, 2-18:1), cell envelope (r_3039), EC 3.1.1.5
   H2O + phosphatidylcholine (1-16:1, 2-18:1) -> H+ + 1-acylglycerophosphocholine (16:1) + oleate  (cell envelope)
   Genes: PLB1 [YMR008C]
   Evidence: PMID 22345606

369. PC phospholipase B (1-18:0, 2-18:1), cell envelope (r_3040), EC 3.1.1.5
   H2O + phosphatidylcholine (1-18:0, 2-18:1) -> H+ + 1-acylglycerophosphocholine (18:0) + oleate  (cell envelope)
   Genes: PLB1 [YMR008C]
   Evidence: PMID 22345606

370. PC phospholipase B (1-18:1, 2-18:1), cell envelope (r_3041), EC 3.1.1.5
   H2O + phosphatidylcholine (1-18:1, 2-18:1) -> H+ + 1-acylglycerophosphocholine (18:1) + oleate  (cell envelope)
   Genes: PLB1 [YMR008C]
   Evidence: PMID 22345606

371. PE phospholipase B (1-16:0, 2-16:1), cell envelope (r_3046), EC 3.1.1.5
   H2O + phosphatidylethanolamine (1-16:0, 2-16:1) -> H+ + palmitoleate + 1-acylglycerophosphoethanolamine (16:0)  (cell envelope)
   Genes: PLB2 [YMR006C] or PLB1 [YMR008C]
   Evidence: PMID 22345606

372. LPE phospholipase B (16:0), cell envelope (r_3054), EC 3.1.1.5
   H2O + 1-acylglycerophosphoethanolamine (16:0) -> H+ + palmitate + sn-glycero-3-phosphoethanolamine  (cell envelope)
   Genes: PLB2 [YMR006C] or PLB1 [YMR008C]
   Evidence: PMID 22345606

373. PE phospholipase B (1-16:1, 2-16:1), cell envelope (r_3047), EC 3.1.1.5
   H2O + phosphatidylethanolamine (1-16:1, 2-16:1) -> H+ + palmitoleate + 1-acylglycerophosphoethanolamine (16:1)  (cell envelope)
   Genes: PLB2 [YMR006C] or PLB1 [YMR008C]
   Evidence: PMID 22345606

374. LPE phospholipase B (16:1), cell envelope (r_3055), EC 3.1.1.5
   H2O + 1-acylglycerophosphoethanolamine (16:1) -> H+ + palmitoleate + sn-glycero-3-phosphoethanolamine  (cell envelope)
   Genes: PLB2 [YMR006C] or PLB1 [YMR008C]
   Evidence: PMID 22345606

375. PE phospholipase B (1-18:0, 2-16:1), cell envelope (r_3048), EC 3.1.1.5
   H2O + phosphatidylethanolamine (1-18:0, 2-16:1) -> H+ + palmitoleate + 1-acylglycerophosphoethanolamine (18:0)  (cell envelope)
   Genes: PLB2 [YMR006C] or PLB1 [YMR008C]
   Evidence: PMID 22345606

376. LPE phospholipase B (18:0), cell envelope (r_3056), EC 3.1.1.5
   H2O + 1-acylglycerophosphoethanolamine (18:0) -> H+ + stearate + sn-glycero-3-phosphoethanolamine  (cell envelope)
   Genes: PLB2 [YMR006C] or PLB1 [YMR008C]
   Evidence: PMID 22345606

377. PE phospholipase B (1-18:1, 2-16:1), cell envelope (r_3049), EC 3.1.1.5
   H2O + phosphatidylethanolamine (1-18:1, 2-16:1) -> H+ + palmitoleate + 1-acylglycerophosphoethanolamine (18:1)  (cell envelope)
   Genes: PLB2 [YMR006C] or PLB1 [YMR008C]
   Evidence: PMID 22345606

378. LPE phospholipase B (18:1), cell envelope (r_3057), EC 3.1.1.5
   H2O + 1-acylglycerophosphoethanolamine (18:1) -> H+ + oleate + sn-glycero-3-phosphoethanolamine  (cell envelope)
   Genes: PLB2 [YMR006C] or PLB1 [YMR008C]
   Evidence: PMID 22345606

379. PE phospholipase B (1-16:0, 2-18:1), cell envelope (r_3050), EC 3.1.1.5
   H2O + phosphatidylethanolamine (1-16:0, 2-18:1) -> H+ + oleate + 1-acylglycerophosphoethanolamine (16:0)  (cell envelope)
   Genes: PLB2 [YMR006C] or PLB1 [YMR008C]
   Evidence: PMID 22345606

380. PE phospholipase B (1-16:1, 2-18:1), cell envelope (r_3051), EC 3.1.1.5
   H2O + phosphatidylethanolamine (1-16:1, 2-18:1) -> H+ + oleate + 1-acylglycerophosphoethanolamine (16:1)  (cell envelope)
   Genes: PLB2 [YMR006C] or PLB1 [YMR008C]
   Evidence: PMID 22345606

381. PE phospholipase B (1-18:0, 2-18:1), cell envelope (r_3052), EC 3.1.1.5
   H2O + phosphatidylethanolamine (1-18:0, 2-18:1) -> H+ + oleate + 1-acylglycerophosphoethanolamine (18:0)  (cell envelope)
   Genes: PLB2 [YMR006C] or PLB1 [YMR008C]
   Evidence: PMID 22345606

382. PE phospholipase B (1-18:1, 2-18:1), cell envelope (r_3053), EC 3.1.1.5
   H2O + phosphatidylethanolamine (1-18:1, 2-18:1) -> H+ + oleate + 1-acylglycerophosphoethanolamine (18:1)  (cell envelope)
   Genes: PLB2 [YMR006C] or PLB1 [YMR008C]
   Evidence: PMID 22345606

383. PS phospholipase B (1-16:0, 2-16:1), cell envelope (r_3058), EC 3.1.1.5
   H2O + phosphatidyl-L-serine (1-16:0, 2-16:1) -> H+ + palmitoleate + 1-acylglycerophosphoserine (16:0)  (cell envelope)
   Genes: PLB2 [YMR006C] or PLB3 [YOL011W]
   Evidence: PMID 22345606

384. LPS phospholipase B (16:0), cell envelope (r_3066), EC 3.1.1.5
   H2O + 1-acylglycerophosphoserine (16:0) -> H+ + palmitate + sn-glycero-3-phosphoserine  (cell envelope)
   Genes: PLB2 [YMR006C] or PLB3 [YOL011W]
   Evidence: PMID 22345606

385. PS phospholipase B (1-16:1, 2-16:1), cell envelope (r_3059), EC 3.1.1.5
   H2O + phosphatidyl-L-serine (1-16:1, 2-16:1) -> H+ + palmitoleate + 1-acylglycerophosphoserine (16:1)  (cell envelope)
   Genes: PLB2 [YMR006C] or PLB3 [YOL011W]
   Evidence: PMID 22345606

386. LPS phospholipase B (16:1), cell envelope (r_3067), EC 3.1.1.5
   H2O + 1-acylglycerophosphoserine (16:1) -> H+ + palmitoleate + sn-glycero-3-phosphoserine  (cell envelope)
   Genes: PLB2 [YMR006C] or PLB3 [YOL011W]
   Evidence: PMID 22345606

387. PS phospholipase B (1-18:0, 2-16:1), cell envelope (r_3060), EC 3.1.1.5
   H2O + phosphatidyl-L-serine (1-18:0, 2-16:1) -> H+ + palmitoleate + 1-acylglycerophosphoserine (18:0)  (cell envelope)
   Genes: PLB2 [YMR006C] or PLB3 [YOL011W]
   Evidence: PMID 22345606

388. LPS phospholipase B (18:0), cell envelope (r_3068), EC 3.1.1.5
   H2O + 1-acylglycerophosphoserine (18:0) -> H+ + stearate + sn-glycero-3-phosphoserine  (cell envelope)
   Genes: PLB2 [YMR006C] or PLB3 [YOL011W]
   Evidence: PMID 22345606

389. PS phospholipase B (1-18:1, 2-16:1), cell envelope (r_3061), EC 3.1.1.5
   H2O + phosphatidyl-L-serine (1-18:1, 2-16:1) -> H+ + palmitoleate + 1-acylglycerophosphoserine (18:1)  (cell envelope)
   Genes: PLB2 [YMR006C] or PLB3 [YOL011W]
   Evidence: PMID 22345606

390. LPS phospholipase B (18:1), cell envelope (r_3069), EC 3.1.1.5
   H2O + 1-acylglycerophosphoserine (18:1) -> H+ + oleate + sn-glycero-3-phosphoserine  (cell envelope)
   Genes: PLB2 [YMR006C] or PLB3 [YOL011W]
   Evidence: PMID 22345606

391. PS phospholipase B (1-16:0, 2-18:1), cell envelope (r_3062), EC 3.1.1.5
   H2O + phosphatidyl-L-serine (1-16:0, 2-18:1) -> H+ + oleate + 1-acylglycerophosphoserine (16:0)  (cell envelope)
   Genes: PLB2 [YMR006C] or PLB3 [YOL011W]
   Evidence: PMID 22345606

392. PS phospholipase B (1-16:1, 2-18:1), cell envelope (r_3063), EC 3.1.1.5
   H2O + phosphatidyl-L-serine (1-16:1, 2-18:1) -> H+ + oleate + 1-acylglycerophosphoserine (16:1)  (cell envelope)
   Genes: PLB2 [YMR006C] or PLB3 [YOL011W]
   Evidence: PMID 22345606

393. PS phospholipase B (1-18:0, 2-18:1), cell envelope (r_3064), EC 3.1.1.5
   H2O + phosphatidyl-L-serine (1-18:0, 2-18:1) -> H+ + oleate + 1-acylglycerophosphoserine (18:0)  (cell envelope)
   Genes: PLB2 [YMR006C] or PLB3 [YOL011W]
   Evidence: PMID 22345606

394. PS phospholipase B (1-18:1, 2-18:1), cell envelope (r_3065), EC 3.1.1.5
   H2O + phosphatidyl-L-serine (1-18:1, 2-18:1) -> H+ + oleate + 1-acylglycerophosphoserine (18:1)  (cell envelope)
   Genes: PLB2 [YMR006C] or PLB3 [YOL011W]
   Evidence: PMID 22345606

395. PI phospholipase B (1-16:0, 2-16:1), cell envelope (r_3070), EC 3.1.1.5
   1-phosphatidyl-1D-myo-inositol (1-16:0, 2-16:1) + H2O -> H+ + palmitoleate + 1-acylglycerophosphoinositol (16:0)  (cell envelope)
   Genes: PLB3 [YOL011W]
   Evidence: PMID 22345606

396. LPI phospholipase B (16:0), cell envelope (r_3078), EC 3.1.1.5
   H2O + 1-acylglycerophosphoinositol (16:0) -> 2 H+ + palmitate + 1-(sn-glycero-3-phospho)-1D-myo-inositol  (cell envelope)
   Genes: PLB3 [YOL011W]
   Evidence: PMID 22345606
   Note: model.S(600,1752) curated (PR #222)

397. PI phospholipase B (1-16:1, 2-16:1), cell envelope (r_3071), EC 3.1.1.5
   1-phosphatidyl-1D-myo-inositol (1-16:1, 2-16:1) + H2O -> H+ + palmitoleate + 1-acylglycerophosphoinositol (16:1)  (cell envelope)
   Genes: PLB3 [YOL011W]
   Evidence: PMID 22345606

398. LPI phospholipase B (16:1), cell envelope (r_3079), EC 3.1.1.5
   H2O + 1-acylglycerophosphoinositol (16:1) -> 2 H+ + palmitoleate + 1-(sn-glycero-3-phospho)-1D-myo-inositol  (cell envelope)
   Genes: PLB3 [YOL011W]
   Evidence: PMID 22345606
   Note: model.S(600,1753) curated (PR #222)

399. PI phospholipase B (1-18:0, 2-16:1), cell envelope (r_3072), EC 3.1.1.5
   1-phosphatidyl-1D-myo-inositol (1-18:0, 2-16:1) + H2O -> H+ + palmitoleate + 1-acylglycerophosphoinositol (18:0)  (cell envelope)
   Genes: PLB3 [YOL011W]
   Evidence: PMID 22345606

400. LPI phospholipase B (18:0), cell envelope (r_3080), EC 3.1.1.5
   H2O + 1-acylglycerophosphoinositol (18:0) -> 2 H+ + stearate + 1-(sn-glycero-3-phospho)-1D-myo-inositol  (cell envelope)
   Genes: PLB3 [YOL011W]
   Evidence: PMID 22345606
   Note: model.S(600,1754) curated (PR #222)

401. PI phospholipase B (1-18:1, 2-16:1), cell envelope (r_3073), EC 3.1.1.5
   1-phosphatidyl-1D-myo-inositol (1-18:1, 2-16:1) + H2O -> H+ + palmitoleate + 1-acylglycerophosphoinositol (18:1)  (cell envelope)
   Genes: PLB3 [YOL011W]
   Evidence: PMID 22345606

402. LPI phospholipase B (18:1), cell envelope (r_3081), EC 3.1.1.5
   H2O + 1-acylglycerophosphoinositol (18:1) -> 2 H+ + oleate + 1-(sn-glycero-3-phospho)-1D-myo-inositol  (cell envelope)
   Genes: PLB3 [YOL011W]
   Evidence: PMID 22345606
   Note: model.S(600,1755) curated (PR #222)

403. PI phospholipase B (1-16:0, 2-18:1), cell envelope (r_3074), EC 3.1.1.5
   1-phosphatidyl-1D-myo-inositol (1-16:0, 2-18:1) + H2O -> H+ + oleate + 1-acylglycerophosphoinositol (16:0)  (cell envelope)
   Genes: PLB3 [YOL011W]
   Evidence: PMID 22345606

404. PI phospholipase B (1-16:1, 2-18:1), cell envelope (r_3075), EC 3.1.1.5
   1-phosphatidyl-1D-myo-inositol (1-16:1, 2-18:1) + H2O -> H+ + oleate + 1-acylglycerophosphoinositol (16:1)  (cell envelope)
   Genes: PLB3 [YOL011W]
   Evidence: PMID 22345606

405. PI phospholipase B (1-18:0, 2-18:1), cell envelope (r_3076), EC 3.1.1.5
   1-phosphatidyl-1D-myo-inositol (1-18:0, 2-18:1) + H2O -> H+ + oleate + 1-acylglycerophosphoinositol (18:0)  (cell envelope)
   Genes: PLB3 [YOL011W]
   Evidence: PMID 22345606

406. PI phospholipase B (1-18:1, 2-18:1), cell envelope (r_3077), EC 3.1.1.5
   1-phosphatidyl-1D-myo-inositol (1-18:1, 2-18:1) + H2O -> H+ + oleate + 1-acylglycerophosphoinositol (18:1)  (cell envelope)
   Genes: PLB3 [YOL011W]
   Evidence: PMID 22345606

407. PC phospholipase D (1-16:0, 2-16:1), cell envelope (r_3104), EC 3.1.4.4
   H+ + phosphatidylcholine (1-16:0, 2-16:1) + H2O -> choline + phosphatidate (1-16:0, 2-16:1)  (cell envelope)
   Genes: SPO14 [YKR031C]
   Evidence: PMID 22345606
   Note: model.S(600,1778) curated (PR #222)

408. PC phospholipase D (1-16:1, 2-16:1), cell envelope (r_3105), EC 3.1.4.4
   H+ + H2O + phosphatidylcholine (1-16:1, 2-16:1) -> choline + phosphatidate (1-16:1, 2-16:1)  (cell envelope)
   Genes: SPO14 [YKR031C]
   Evidence: PMID 22345606
   Note: model.S(600,1779) curated (PR #222)

409. PC phospholipase D (1-18:0, 2-16:1), cell envelope (r_3106), EC 3.1.4.4
   H+ + H2O + phosphatidylcholine (1-18:0, 2-16:1) -> choline + phosphatidate (1-18:0, 2-16:1)  (cell envelope)
   Genes: SPO14 [YKR031C]
   Evidence: PMID 22345606
   Note: model.S(600,1780) curated (PR #222)

410. PC phospholipase D (1-18:1, 2-16:1), cell envelope (r_3107), EC 3.1.4.4
   H+ + H2O + phosphatidylcholine (1-18:1, 2-16:1) -> choline + phosphatidate (1-18:1, 2-16:1)  (cell envelope)
   Genes: SPO14 [YKR031C]
   Evidence: PMID 22345606
   Note: model.S(600,1781) curated (PR #222)

411. PC phospholipase D (1-16:0, 2-18:1), cell envelope (r_3108), EC 3.1.4.4
   H+ + H2O + phosphatidylcholine (1-16:0, 2-18:1) -> choline + phosphatidate (1-16:0, 2-18:1)  (cell envelope)
   Genes: SPO14 [YKR031C]
   Evidence: PMID 22345606
   Note: model.S(600,1782) curated (PR #222)

412. PC phospholipase D (1-16:1, 2-18:1), cell envelope (r_3109), EC 3.1.4.4
   H+ + H2O + phosphatidylcholine (1-16:1, 2-18:1) -> choline + phosphatidate (1-16:1, 2-18:1)  (cell envelope)
   Genes: SPO14 [YKR031C]
   Evidence: PMID 22345606
   Note: model.S(600,1783) curated (PR #222)

413. PC phospholipase D (1-18:0, 2-18:1), cell envelope (r_3110), EC 3.1.4.4
   H+ + H2O + phosphatidylcholine (1-18:0, 2-18:1) -> choline + phosphatidate (1-18:0, 2-18:1)  (cell envelope)
   Genes: SPO14 [YKR031C]
   Evidence: PMID 22345606
   Note: model.S(600,1784) curated (PR #222)

414. PC phospholipase D (1-18:1, 2-18:1), cell envelope (r_3111), EC 3.1.4.4
   H+ + H2O + phosphatidylcholine (1-18:1, 2-18:1) -> choline + phosphatidate (1-18:1, 2-18:1)  (cell envelope)
   Genes: SPO14 [YKR031C]
   Evidence: PMID 22345606
   Note: model.S(600,1785) curated (PR #222)